# Cardiolipin Biosynthesis CL(14:0/i-17:0/i-17:0/a-25:0) (SMP0203915)

Organism: Homo sapiens
Category: Metabolite Pathway / Metabolic

## Summary
Cardiolipin (CL) is an important component of the inner mitochondrial membrane where it constitutes about 20% of the total lipid composition. It is essential for the optimal function of numerous enzymes that are involved in mitochondrial energy metabolism (Wikipedia). Cardiolipin biosynthesis occurs mainly in the mitochondria, but there also exists an alternative synthesis route for CDP-diacylglycerol that takes place in the endoplasmic reticulum. This second route may supplement this pathway. All membrane-localized enzymes are coloured dark green in the image. First, dihydroxyacetone phosphate (or glycerone phosphate) from glycolysis is used by the cytosolic enzyme glycerol-3-phosphate dehydrogenase [NAD(+)] to synthesize sn-glycerol 3-phosphate. Second, the mitochondrial outer membrane enzyme glycerol-3-phosphate acyltransferase esterifies an acyl-group to the sn-1 position of sn-glycerol 3-phosphate to form 1-acyl-sn-glycerol 3-phosphate (lysophosphatidic acid or LPA). Third, the enzyme 1-acyl-sn-glycerol-3-phosphate acyltransferase converts LPA into phosphatidic acid (PA or 1,2-diacyl-sn-glycerol 3-phosphate) by esterifying an acyl-group to the sn-2 position of the glycerol backbone. PA is then transferred to the inner mitochondrial membrane to continue cardiolipin synthesis. Fourth, magnesium-dependent phosphatidate cytidylyltransferase catalyzes the conversion of PA into CDP-diacylglycerol. Fifth, CDP-diacylglycerol--glycerol-3-phosphate 3-phosphatidyltransferase synthesizes phosphatidylglycerophosphate (PGP). Sixth, phosphatidylglycerophosphatase and protein-tyrosine phosphatase dephosphorylates PGP to form phosphatidylglycerol (PG). Last, cardiolipin synthase catalyzes the synthesis of cardiolipin by transferring a phosphatidyl group from a second CDP-diacylglycerol to PG. It requires a divalent metal cation cofactor.

## Reactions among these elements
1. Dihydroxyacetone phosphate + NADH => Glycerol 3-phosphate + NAD; catalyst: Glycerol-3-phosphate dehydrogenase [NAD(+)], cytoplasmic (GPD1)
2. Tetradecanoyl-CoA  + Glycerol 3-phosphate => Coenzyme A + LysoPA(14:0/0:0); catalyst: Glycerol-3-phosphate acyltransferase (GPAM), glycerol-3-phosphate acyltransferase

## Proteins
Glycerol-3-phosphate dehydrogenase [NAD(+)], cytoplasmic (GPD1, P21695); 1-Acyl-sn-glycerol-3-phosphate acyltransferase epsilon (AGPAT5, Q9NUQ2); Phosphatidate cytidylyltransferase 2 (CDS2, O95674); CDP-diacylglycerol--glycerol-3-phosphate 3-phosphatidyltransferase, mitochondrial (PGS1, Q32NB8); Phosphatidylglycerophosphatase and protein-tyrosine phosphatase 1 (PTPMT1, Q8WUK0); Cardiolipin synthase (CRLS1, Q9UJA2); Glycerol-3-phosphate acyltransferase

## Genes in the diagram
GPAM

## Metabolites
CDP-DG(i-17:0/a-25:0); Coenzyme A; Cytidine monophosphate; Cytidine triphosphate; Dihydroxyacetone phosphate; Glycerol 3-phosphate; Hydrogen Ion; Isoheptadecanoyl-CoA; LysoPA(14:0/0:0); NAD; NADH; PA(14:0/i-17:0); PG(16:0/16:0); Phosphate; Pyrophosphate; Tetradecanoyl-CoA ; Water

## References
PMID 16678169, PMID 21173190, PMID 22409430, PMID 18238778, PMID 24549054, PMID 7772607, PMID 14702039, PMID 17974005